De Novo Triacylglycerol Biosynthesis TG(i-24:0/17:0/19:0) (SMP0042632, PW043536)

Organism: Homo sapiens
Category: Metabolite Pathway / Metabolic

Description
A triglyceride (TG, triacylglycerol, TAG, or triacylglyceride) is an ester derived from glycerol and three fatty acids. Triglycerides are the main constituents of body fat in humans and other animals, as well as vegetable fat. They are also present in the blood to enable the bidirectional transference of adipose fat and blood glucose from the liver, and are a major component of human skin oils. (Wikipedia) De novo biosynthesis of triglycerides is also known as the phosphatidic acid pathway, and it is mainly associated with the liver and adipose tissue. All membrane-localized enzymes are coloured dark green in the image. First, dihydroxyacetone phosphate (or glycerone phosphate) from glycolysis is used by the cytosolic enzyme glycerol-3-phosphate dehydrogenase [NAD(+)] to synthesize sn-glycerol 3-phosphate. Second, the mitochondrial outer membrane enzyme glycerol-3-phosphate acyltransferase esterifies an acyl-group to the sn-1 position of sn-glycerol 3-phosphate to form 1-acyl-sn-glycerol 3-phosphate (lysophosphatidic acid or LPA). The next three steps are localized to the endoplasmic reticulum membrane. The enzyme 1-acyl-sn-glycerol-3-phosphate acyltransferase converts LPA into phosphatidic acid (1,2-diacyl-sn-glycerol 3-phosphate) by esterifying an acyl-group to the sn-2 position of the glycerol backbone. Next, magnesium-dependent phosphatidate phosphatase catalyzes the conversion of phosphatidic acid into diacylglycerol. Last, the enzyme diacylglycerol O-acyltransferase synthesizes triacylglycerol from diacylglycerol and a fatty acyl-CoA.

Proteins
Glycerol-3-phosphate acyltransferase 1, mitochondrial (GPAM, Q9HCL2); Glycerol-3-phosphate dehydrogenase [NAD(+)], cytoplasmic (GPD1, P21695); 1-acyl-sn-glycerol-3-phosphate acyltransferase alpha (AGPAT1, Q99943); Diacylglycerol O-acyltransferase 1 (DGAT1, O75907); Phosphatidate phosphatase LPIN1 (LPIN1, Q14693)

Metabolites
Coenzyme A; DG(i-24:0/17:0/0:0); Dihydroxyacetone phosphate; Glycerol 3-phosphate; Heptadecanoyl-CoA; Hydrogen Ion; Isotetracosanoyl-CoA; LPA(i-24:0/0:0); NAD; NADH; Nonadecanoyl-CoA; PA(i-24:0/17:0); Phosphate; TG(i-24:0/17:0/19:0); Water

Reactions
1. NADH + Dihydroxyacetone phosphate + Hydrogen Ion => NAD + Glycerol 3-phosphate; catalyst: Glycerol-3-phosphate dehydrogenase [NAD(+)], cytoplasmic (GPD1)
2. Isotetracosanoyl-CoA + Glycerol 3-phosphate => Coenzyme A + LPA(i-24:0/0:0); catalyst: Glycerol-3-phosphate acyltransferase 1, mitochondrial (GPAM)
3. Heptadecanoyl-CoA + LPA(i-24:0/0:0) => Coenzyme A + PA(i-24:0/17:0); catalyst: 1-acyl-sn-glycerol-3-phosphate acyltransferase alpha (AGPAT1)
4. PA(i-24:0/17:0) + Water => DG(i-24:0/17:0/0:0) + Phosphate; catalyst: Phosphatidate phosphatase LPIN1 (LPIN1)
5. DG(i-24:0/17:0/0:0) + Nonadecanoyl-CoA => Coenzyme A + TG(i-24:0/17:0/19:0); catalyst: Diacylglycerol O-acyltransferase 1 (DGAT1)

Linked pathways
Glycolysis via Dihydroxyacetone phosphate

References
PMID 18238778, PMID 21873652, PMID 16214399, PMID 8944226, PMID 24549054, PMID 7772607, PMID 14702039, PMID 17974005